Cholesterol metabolism in Cutibacterium acnes HL074PA1
Subsystem of AGORA2 Cutibacterium acnes HL074PA1, a genome-scale metabolic model of Cutibacterium acnes HL074PA1, version 2.01. It holds 4 reactions and 3 genes.

1. Dimethylallyltranstransferase (DMATT), EC 2.5.1.1
   Dimethylallyl diphosphate + Isopentenyl diphosphate => Geranyl diphosphate + Diphosphate  (cytosol)
   Genes: unknown genes and HMPREF9574_RS06625 and unknown gene
   Rhea 22411; KEGG R01658; MetaNetX MNXR97512

2. Geranyltranstransferase (GRTT), EC 2.5.1.10
   Geranyl diphosphate + Isopentenyl diphosphate => Farnesyl diphosphate + Diphosphate  (cytosol)
   Genes: HMPREF9574_RS10015 or unknown genes and HMPREF9574_RS06625)
   Rhea 19364; KEGG R02003; MetaNetX MNXR99634

3. Farnesyltranstransferase (FRTT), EC 2.5.1.29
   Farnesyl diphosphate + Isopentenyl diphosphate => 2-trans,6-trans,10-trans-geranylgeranyl diphosphate(3-) + Diphosphate  (cytosol)
   Genes: HMPREF9574_RS10015 or HMPREF9574_RS06625
   MetaNetX MNXR55435

4. Squalene epoxidase (nad[c]) (SQLE)
   H+ + NADH + O2 + squalene => (S)-2,3-epoxysqualene + H2O + NAD+  (cytosol)
   Genes: WP_002516078.1
   MetaNetX MNXR4898

Genes: HMPREF9574_RS06625, HMPREF9574_RS10015, WP_002516078.1